Glycerolipid metabolism in Lacticaseibacillus manihotivorans DSM 13343 = JCM 12514
Subsystem of Lactobacillus manihotivorans DSM 13343 = JCM 12514 (Tjmoutinho/Lactobacillus), a genome-scale metabolic model of Lacticaseibacillus manihotivorans DSM 13343 = JCM 12514. It holds 3 reactions and 8 genes.
The model file names no subsystems; reactions are grouped by the subsystem or pathway that their identifiers have in BiGG, VMH, KEGG or MetaCyc, so a group may be only a fragment of its pathway.

1. ATP:glycerol 3-phosphotransferase (rxn00615_c), EC 2.7.1.30
   ATP + Glycerol <-> ADP + H+ + Glycerol-3-phosphate  (cytosol)
   Genes: 1423769_._4_._peg_._1810 or 1423769_._4_._peg_._721

2. Glycerol:NAD+ oxidoreductase (rxn00763_c), EC 1.1.1.-, 1.1.1.1, 1.1.1.21
   NAD + Glycerol <-> NADH + H+ + D-Glyceraldehyde  (cytosol)
   Genes: 1423769_._4_._peg_._1050 or 1423769_._4_._peg_._1754 or 1423769_._4_._peg_._1807 or 1423769_._4_._peg_._2714 or 1423769_._4_._peg_._3140

3. propane-1,3-diol:NAD+ 1-oxidoreductase (rxn02235_c), EC 1.1.1.202
   NAD + 1,3-Propanediol <-> NADH + H+ + 3-Hydroxypropanal  (cytosol)
   Genes: 1423769_._4_._peg_._636 or 1423769_._4_._peg_._636